A KEGG organism pathway
Organism: Prionailurus bengalensis (leopard cat) (Eukaryotes > Animals > Mammals > Carnivora)
Projected from a reference pathway through KEGG orthologs, so not all of it need apply to this organism.

## Reaction sequence 1
Step 1: ADP => dADP. dADP + Thioredoxin disulfide + H2O <=> Thioredoxin + ADP (R02017, EC 1.17.4.1). Catalysed by ribonucleoside-diphosphate reductase subunit M1: RRM1 (122483404); ribonucleoside-diphosphate reductase subunit M2: RRM2B (122495679), RRM2 (122497472).
Step 2: dADP <=> dATP. ATP + dADP <=> ADP + dATP (R01137, EC 2.7.4.6). Catalysed by nucleoside-diphosphate kinase: NME3 (122471855), NME4 (122471930), NME7 (122476111), 122485361, 122485362, NME6 (122487220); adenylate/nucleoside-diphosphate kinase: AK9 (122489856).
Step 3: New starting compound: GDP => dGDP. dGDP + Thioredoxin disulfide + H2O <=> GDP + Thioredoxin (R02019, EC 1.17.4.1). Catalysed by ribonucleoside-diphosphate reductase subunit M1: RRM1; ribonucleoside-diphosphate reductase subunit M2: RRM2B, RRM2.
Step 4: dGDP <=> dGTP. ATP + dGDP <=> ADP + dGTP (R01857, EC 2.7.4.6). Catalysed by nucleoside-diphosphate kinase: NME3, NME4, NME7, 122485361, 122485362, NME6; adenylate/nucleoside-diphosphate kinase: AK9.
Step 5: New starting compound: CDP => dCDP. dCDP + Thioredoxin disulfide + H2O <=> Thioredoxin + CDP (R02024, EC 1.17.4.1). Catalysed by ribonucleoside-diphosphate reductase subunit M1: RRM1; ribonucleoside-diphosphate reductase subunit M2: RRM2B, RRM2.
Step 6: dCDP <=> dCTP. ATP + dCDP <=> ADP + dCTP (R02326, EC 2.7.4.6). Catalysed by nucleoside-diphosphate kinase: NME3, NME4, NME7, 122485361, 122485362, NME6; adenylate/nucleoside-diphosphate kinase: AK9.
Step 7: New starting compound: UDP <=> dUDP. dUDP + Thioredoxin disulfide + H2O <=> Thioredoxin + UDP (R02018, EC 1.17.4.1). Catalysed by ribonucleoside-diphosphate reductase subunit M1: RRM1; ribonucleoside-diphosphate reductase subunit M2: RRM2B, RRM2.
Step 8: dUDP <=> dUTP. ATP + dUDP <=> ADP + dUTP (R02331, EC 2.7.4.6). Catalysed by nucleoside-diphosphate kinase: NME3, NME4, NME7, 122485361, 122485362, NME6; adenylate/nucleoside-diphosphate kinase: AK9.

## Reaction sequence 2
Step 1: AMP => IMP. AMP + H2O <=> IMP + Ammonia (R00181, EC 3.5.4.6). Catalysed by AMP deaminase: AMPD2 (122480897), AMPD1 (122480978), AMPD3 (122483558).
Step 2: IMP => Inosine. IMP + H2O <=> Inosine + Orthophosphate (R01126, EC 3.1.3.5). Catalysed by 5'-nucleotidase: NT5DC4 (122467095), NT5C1A (122482136), NT5M (122485055), NT5C (122485886), NT5C2 (122493199), NT5C1B (122497431); 5'-nucleotidase: NT5E (122490376).
Step 3: From the substrate of step 1: AMP => Adenosine. AMP + H2O <=> Adenosine + Orthophosphate (R00183, EC 3.1.3.5). Catalysed by 5'-nucleotidase: NT5DC4, NT5C1A, NT5M, NT5C, NT5C2, NT5C1B; 5'-nucleotidase: NT5E.
Step 4: Adenosine => Inosine. Adenosine + H2O <=> Inosine + Ammonia (R01560, EC 3.5.4.4). Catalysed by adenosine deaminase: ADA (122496232); purine-nucleoside/S-methyl-5'-thioadenosine phosphorylase / adenosine deaminase: LACC1 (122482955); adenosine deaminase CECR1: ADA2 (122472202).
Step 5: Inosine <=> Hypoxanthine. Inosine + Orthophosphate <=> Hypoxanthine + alpha-D-Ribose 1-phosphate (R01863, EC 2.4.2.1). Catalysed by purine-nucleoside phosphorylase: PNP (122467676); purine-nucleoside/S-methyl-5'-thioadenosine phosphorylase / adenosine deaminase: LACC1.
Step 6: Hypoxanthine => Xanthine. Hypoxanthine + NAD+ + H2O <=> Xanthine + NADH + H+ (R01768, EC 1.17.1.4). Catalysed by xanthine dehydrogenase/oxidase: XDH (122497284). Alternatively: Hypoxanthine + Oxygen + H2O <=> Xanthine + Hydrogen peroxide (R01769, EC 1.17.3.2). Catalysed by xanthine dehydrogenase/oxidase: XDH.
Step 7: Xanthine => Urate. Xanthine + NAD+ + H2O <=> Urate + NADH + H+ (R02103, EC 1.17.1.4). Catalysed by xanthine dehydrogenase/oxidase: XDH. Alternatively: Xanthine + H2O + Oxygen <=> Urate + Hydrogen peroxide (R02107, EC 1.17.3.2). Catalysed by xanthine dehydrogenase/oxidase: XDH.

## Reaction sequence 3
Step 1: UDP <=> dUDP. Reaction R02018 (RRM1, RRM2B, RRM2), as in step 7 of reaction sequence 1.
Step 2: dUDP <=> dUTP. Reaction R02331 (NME3, NME4, NME7, 122485361, 122485362, NME6, AK9), as in step 8 of reaction sequence 1.
Step 3: dUTP => dUMP. dUTP + H2O <=> dUMP + Diphosphate (R02100, EC 3.6.1.23). Catalysed by dUTP diphosphatase: DUT (122468678), 122476892.
Step 4: dUMP => dTMP. dUMP + 5,10-Methylenetetrahydrofolate <=> Dihydrofolate + dTMP (R02101, EC 2.1.1.45). Catalysed by thymidylate synthase: TYMS (122470613).
Step 5: dTMP => dTDP. ATP + dTMP <=> ADP + dTDP (R02094, EC 2.7.4.9). Catalysed by dTMP kinase: DTYMK (122482017).
Step 6: dTDP <=> dTTP. ATP + dTDP <=> ADP + dTTP (R02093, EC 2.7.4.6). Catalysed by nucleoside-diphosphate kinase: NME3, NME4, NME7, 122485361, 122485362, NME6; adenylate/nucleoside-diphosphate kinase: AK9.

## Reaction sequence 4
Step 1: IMP => N6-(1,2-Dicarboxyethyl)-AMP. GTP + IMP + L-Aspartate <=> GDP + Orthophosphate + N6-(1,2-Dicarboxyethyl)-AMP (R01135, EC 6.3.4.4). Catalysed by adenylosuccinate synthase: ADSS1 (122467826), ADSS2 (122476414).
Step 2: N6-(1,2-Dicarboxyethyl)-AMP => AMP. N6-(1,2-Dicarboxyethyl)-AMP <=> Fumarate + AMP (R01083, EC 4.3.2.2). Catalysed by adenylosuccinate lyase: ADSL (122472794).
Step 3: AMP <=> ADP. ATP + AMP <=> 2 ADP (R00127, EC 2.7.4.3). Catalysed by adenylate kinase: AK7 (122468124), AK1 (122474801), AK8 (122475234), AK4 (122480602), AK5 (122480668), AK2 (122482119); adenylate kinase: AK6 (122486638); adenylate/nucleoside-diphosphate kinase: AK9. Alternatively: Nucleoside triphosphate + AMP <=> NDP + ADP (R00333, EC 2.7.4.10). Catalysed by nucleoside-triphosphate--adenylate kinase: AK3 (122475244).
Step 4: ADP <=> ATP. ATP + NDP <=> ADP + Nucleoside triphosphate (R00331, EC 2.7.4.6). Catalysed by nucleoside-diphosphate kinase: NME3, NME4, NME7, 122485361, 122485362, NME6; adenylate/nucleoside-diphosphate kinase: AK9.

## Reaction sequence 5
Step 1: IMP => Xanthosine 5'-phosphate. IMP + NAD+ + H2O <=> Xanthosine 5'-phosphate + NADH + H+ (R01130, EC 1.1.1.205). Catalysed by IMP dehydrogenase: IMPDH1 (122488222), IMPDH2 (122488696).
Step 2: Xanthosine 5'-phosphate => GMP. ATP + Xanthosine 5'-phosphate + Ammonia <=> AMP + Diphosphate + GMP (R01230, EC 6.3.5.2). Catalysed by GMP synthase (glutamine-hydrolysing): GMPS (122491819). Alternatively: ATP + Xanthosine 5'-phosphate + L-Glutamine + H2O <=> AMP + Diphosphate + GMP + L-Glutamate (R01231, EC 6.3.5.2). Catalysed by GMP synthase (glutamine-hydrolysing): GMPS.
Step 3: GMP <=> GDP. ATP + GMP <=> ADP + GDP (R00332, EC 2.7.4.8). Catalysed by guanylate kinase: GUK1 (122485619).
Step 4: GDP <=> GTP. ATP + GDP <=> ADP + GTP (R00330, EC 2.7.4.6). Catalysed by nucleoside-diphosphate kinase: NME3, NME4, NME7, 122485361, 122485362, NME6; adenylate/nucleoside-diphosphate kinase: AK9.

## Reaction sequence 6
Step 1: UMP <=> UDP. ATP + UMP <=> ADP + UDP (R00158, EC 2.7.4.14). Catalysed by UMP-CMP kinase: CMPK1 (122480473); UMP-CMP kinase 2, mitochondrial: CMPK2 (122497499).
Step 2: UDP <=> UTP. ATP + UDP <=> ADP + UTP (R00156, EC 2.7.4.6). Catalysed by nucleoside-diphosphate kinase: NME3, NME4, NME7, 122485361, 122485362, NME6; adenylate/nucleoside-diphosphate kinase: AK9.
Step 3: UTP => CTP. ATP + UTP + Ammonia <=> ADP + Orthophosphate + CTP (R00571, EC 6.3.4.2). Catalysed by CTP synthase: CTPS2 (122477667), CTPS1 (122480339). Alternatively: ATP + UTP + L-Glutamine + H2O <=> ADP + Orthophosphate + CTP + L-Glutamate (R00573, EC 6.3.4.2). Catalysed by CTP synthase: CTPS2, CTPS1.
Step 4: CTP <=> CDP. ATP + CDP <=> ADP + CTP (R00570, EC 2.7.4.6). Catalysed by nucleoside-diphosphate kinase: NME3, NME4, NME7, 122485361, 122485362, NME6; adenylate/nucleoside-diphosphate kinase: AK9.

## Reaction sequence 7
Step 1: GMP => Guanosine. GMP + H2O <=> Guanosine + Orthophosphate (R01227, EC 3.1.3.5). Catalysed by 5'-nucleotidase: NT5DC4, NT5C1A, NT5M, NT5C, NT5C2, NT5C1B; 5'-nucleotidase: NT5E.
Step 2: Guanosine <=> Guanine. Guanosine + Orthophosphate <=> Guanine + alpha-D-Ribose 1-phosphate (R02147, EC 2.4.2.1). Catalysed by purine-nucleoside phosphorylase: PNP; purine-nucleoside/S-methyl-5'-thioadenosine phosphorylase / adenosine deaminase: LACC1.
Step 3: Guanine => Xanthine. Guanine + H2O <=> Xanthine + Ammonia (R01676, EC 3.5.4.3). Catalysed by guanine deaminase: GDA (122474741).
Step 4: Xanthine => Urate. Reaction R02103 (XDH), as in step 7 of reaction sequence 2. Alternatively: Reaction R02107 (XDH), as in step 7 of reaction sequence 2.

## Further reactions
- ADP => AMP. ADP + H2O <=> AMP + Orthophosphate (R00122, EC 3.6.1.5). Catalysed by apyrase: ENTPD8 (122475464), ENTPD3 (122492125), ENTPD1 (122493064).
- Adenine <=> AMP. AMP + Diphosphate <=> Adenine + 5-Phospho-alpha-D-ribose 1-diphosphate (R00190, EC 2.4.2.7). Catalysed by adenine phosphoribosyltransferase: APRT (122494606).
- Hypoxanthine => IMP. IMP + Diphosphate <=> Hypoxanthine + 5-Phospho-alpha-D-ribose 1-diphosphate (R01132, EC 2.4.2.8). Catalysed by hypoxanthine phosphoribosyltransferase: 122471786, 122475183, HPRT1 (122477827).
- GDP => GMP. GDP + H2O <=> GMP + Orthophosphate (R00328, EC 3.6.1.5, 3.6.1.6). Catalysed by apyrase: ENTPD8, ENTPD3, ENTPD1; ectonucleoside triphosphate diphosphohydrolase 5/6: ENTPD5 (122469312), ENTPD6 (122497550); ectonucleoside triphosphate diphosphohydrolase 4: ENTPD4 (122472209).
- GMP => IMP. IMP + Ammonia + NADP+ <=> GMP + NADPH + H+ (R01134, EC 1.7.1.7). Catalysed by GMP reductase: GMPR2 (122468936), GMPR (122489208).
- Deoxyguanosine => dGMP. ATP + Deoxyguanosine <=> ADP + dGMP (R01967, EC 2.7.1.113). Catalysed by deoxycitidine/deoxyadenosine/deoxyguanosine kinase: DCK (122478823); deoxyguanosine kinase: DGUOK (122497022).
- dGMP => Deoxyguanosine. dGMP + H2O <=> Deoxyguanosine + Orthophosphate (R01968, EC 3.1.3.5, 3.1.3.89). Catalysed by 5'-nucleotidase: NT5DC4, NT5C1A, NT5M, NT5C, NT5C2, NT5C1B; 5'-deoxynucleotidase: HDDC2 (122489949); 5'-nucleotidase: NT5E.
- Deoxyguanosine <=> Guanine. Deoxyguanosine + Orthophosphate <=> Guanine + 2-Deoxy-D-ribose 1-phosphate (R01969, EC 2.4.2.1). Catalysed by purine-nucleoside phosphorylase: PNP.
- Guanine => GMP. GMP + Diphosphate <=> Guanine + 5-Phospho-alpha-D-ribose 1-diphosphate (R01229, EC 2.4.2.8). Catalysed by hypoxanthine phosphoribosyltransferase: 122471786, 122475183, HPRT1.
- dGMP <=> dGDP. ATP + dGMP <=> ADP + dGDP (R02090, EC 2.7.4.8). Catalysed by guanylate kinase: GUK1.
- CDP => CMP. CDP + H2O <=> CMP + Orthophosphate (R00514, EC 3.6.1.5). Catalysed by apyrase: ENTPD8, ENTPD3, ENTPD1.
- UMP => Uridine. UMP + H2O <=> Uridine + Orthophosphate (R00963, EC 3.1.3.5). Catalysed by 5'-nucleotidase: NT5DC4, NT5C1A, NT5M, NT5C, NT5C2, NT5C1B; 5'-nucleotidase: NT5E.
- Uridine => UMP. ATP + Uridine <=> ADP + UMP (R00964, EC 2.7.1.48). Catalysed by uridine kinase: UCKL1 (122467139), UCK1 (122475319), UCK2 (122475734).
- Uridine => UMP. GTP + Uridine <=> GDP + UMP (R00968, EC 2.7.1.48). Catalysed by uridine kinase: UCKL1, UCK1, UCK2.
- Uridine <=> Uracil. Uridine + Orthophosphate <=> Uracil + alpha-D-Ribose 1-phosphate (R01876, EC 2.4.2.3). Catalysed by uridine phosphorylase: UPP2 (122479484), UPP1 (122487659).
- CMP => Cytidine. CMP + H2O <=> Cytidine + Orthophosphate (R00511, EC 3.1.3.5, 3.1.3.91). Catalysed by 5'-nucleotidase: NT5DC4, NT5C1A, NT5M, NT5C, NT5C2, NT5C1B; 5'-nucleotidase: NT5E; 7-methylguanosine nucleotidase: NT5C3B (122485586), NT5C3A (122488082).
- Cytidine => CMP. ATP + Cytidine <=> ADP + CMP (R00513, EC 2.7.1.48). Catalysed by uridine kinase: UCKL1, UCK1, UCK2.
- CMP <=> CDP. ATP + CMP <=> ADP + CDP (R00512, EC 2.7.4.14). Catalysed by UMP-CMP kinase: CMPK1; UMP-CMP kinase 2, mitochondrial: CMPK2.
- Cytidine => CMP. GTP + Cytidine <=> GDP + CMP (R00517, EC 2.7.1.48). Catalysed by uridine kinase: UCKL1, UCK1, UCK2.
- Cytidine => Uridine. Cytidine + H2O <=> Uridine + Ammonia (R01878, EC 3.5.4.5). Catalysed by cytidine deaminase: CDA (122480038).
- dCTP => dCMP. dCTP + H2O <=> dCMP + Diphosphate (R01668, EC 3.6.1.12). Catalysed by dCTP diphosphatase: DCTPP1 (122471452).
- dCMP => dUMP. dCMP + H2O <=> dUMP + Ammonia (R01663, EC 3.5.4.12). Catalysed by dCMP deaminase: DCTD (122470474).
- dUMP => dUDP. ATP + dUMP <=> ADP + dUDP (R02098, EC 2.7.4.9). Catalysed by dTMP kinase: DTYMK.
- dUMP => Deoxyuridine. dUMP + H2O <=> Deoxyuridine + Orthophosphate (R02102, EC 3.1.3.5, 3.1.3.89). Catalysed by 5'-nucleotidase: NT5DC4, NT5C1A, NT5M, NT5C, NT5C2, NT5C1B; 5'-deoxynucleotidase: HDDC2; 5'-nucleotidase: NT5E.
- Deoxyuridine => dUMP. ATP + Deoxyuridine <=> ADP + dUMP (R02099, EC 2.7.1.21). Catalysed by thymidine kinase: TK1 (122486150), TK2 (122494338).
- dCMP => Deoxycytidine. dCMP + H2O <=> Deoxycytidine + Orthophosphate (R01664, EC 3.1.3.5, 3.1.3.89). Catalysed by 5'-nucleotidase: NT5DC4, NT5C1A, NT5M, NT5C, NT5C2, NT5C1B; 5'-deoxynucleotidase: HDDC2; 5'-nucleotidase: NT5E.
- Deoxycytidine => dCMP. ATP + Deoxycytidine <=> ADP + dCMP (R01666, EC 2.7.1.74). Catalysed by deoxycitidine/deoxyadenosine/deoxyguanosine kinase: DCK.
- dCMP <=> dCDP. ATP + dCMP <=> ADP + dCDP (R01665, EC 2.7.4.14). Catalysed by UMP-CMP kinase: CMPK1; UMP-CMP kinase 2, mitochondrial: CMPK2.
- Deoxycytidine => Deoxyuridine. Deoxycytidine + H2O <=> Deoxyuridine + Ammonia (R02485, EC 3.5.4.5). Catalysed by cytidine deaminase: CDA.
- dTMP => Thymidine. dTMP + H2O <=> Thymidine + Orthophosphate (R01569, EC 3.1.3.5, 3.1.3.89). Catalysed by 5'-nucleotidase: NT5DC4, NT5C1A, NT5M, NT5C, NT5C2, NT5C1B; 5'-deoxynucleotidase: HDDC2; 5'-nucleotidase: NT5E.
- Thymidine => dTMP. ATP + Thymidine <=> ADP + dTMP (R01567, EC 2.7.1.21). Catalysed by thymidine kinase: TK1, TK2.
- dTDP => dTMP. dTDP + H2O <=> dTMP + Orthophosphate (R02092, EC 3.6.1.5). Catalysed by apyrase: ENTPD8, ENTPD3, ENTPD1.
- dTTP => dTDP. dTTP + H2O <=> dTDP + Orthophosphate (R02095, EC 3.6.1.5). Catalysed by apyrase: ENTPD8, ENTPD3, ENTPD1.
- dTTP => dTMP. dTTP + H2O <=> dTMP + Diphosphate (R11323, EC 3.6.1.9, 3.6.1.-). Catalysed by ectonucleotide pyrophosphatase/phosphodiesterase family member 1/3: ENPP3 (122489988), ENPP1 (122489989); putative bifunctional nucleoside triphosphate pyrophosphatase / methyltransferase: ASMTL (122477974).
- Adenosine <=> AMP. ATP + Adenosine <=> ADP + AMP (R00185, EC 2.7.1.20). Catalysed by adenosine kinase: ADK (122493474).
- Adenosine <=> Adenine. Adenosine + Orthophosphate <=> Adenine + alpha-D-Ribose 1-phosphate (R01561, EC 2.4.2.1). Catalysed by purine-nucleoside phosphorylase: PNP; purine-nucleoside/S-methyl-5'-thioadenosine phosphorylase / adenosine deaminase: LACC1.
- Xanthine => Xanthosine 5'-phosphate. Xanthosine 5'-phosphate + Diphosphate <=> Xanthine + 5-Phospho-alpha-D-ribose 1-diphosphate (R02142, EC 2.4.2.8). Catalysed by hypoxanthine phosphoribosyltransferase: 122471786, 122475183, HPRT1.
- Xanthosine 5'-phosphate => Xanthosine. Xanthosine 5'-phosphate + H2O <=> Xanthosine + Orthophosphate (R02719, EC 3.1.3.5). Catalysed by 5'-nucleotidase: NT5DC4, NT5C1A, NT5M, NT5C, NT5C2, NT5C1B; 5'-nucleotidase: NT5E.
- Xanthosine <=> Xanthine. Xanthosine + Orthophosphate <=> Xanthine + alpha-D-Ribose 1-phosphate (R02297, EC 2.4.2.1). Catalysed by purine-nucleoside phosphorylase: PNP.
- ATP => ADP. ATP + H2O <=> ADP + Orthophosphate (R00086, EC 3.6.1.15, 3.6.1.5, 3.6.1.-). Catalysed by adenosinetriphosphatase: ENTPD2 (122475116); apyrase: ENTPD8, ENTPD3, ENTPD1; nucleoside-triphosphatase: 122489689, NTPCR (122492736).
- ATP => AMP. ATP + H2O <=> AMP + Diphosphate (R00087, EC 3.6.1.9). Catalysed by ectonucleotide pyrophosphatase/phosphodiesterase family member 1/3: ENPP3, ENPP1.
- GTP => GDP. GTP + H2O <=> GDP + Orthophosphate (R00335, EC 3.6.1.5). Catalysed by apyrase: ENTPD8, ENTPD3, ENTPD1.
- GTP => GMP. GTP + H2O <=> GMP + Diphosphate (R00426, EC 3.6.1.9). Catalysed by ectonucleotide pyrophosphatase/phosphodiesterase family member 1/3: ENPP3, ENPP1.
- UTP => UDP. UTP + H2O <=> UDP + Orthophosphate (R00159, EC 3.6.1.5). Catalysed by apyrase: ENTPD8, ENTPD3, ENTPD1.
- UTP => UMP. UTP + H2O <=> UMP + Diphosphate (R00662, EC 3.6.1.9, 3.6.1.-). Catalysed by ectonucleotide pyrophosphatase/phosphodiesterase family member 1/3: ENPP3, ENPP1; putative bifunctional nucleoside triphosphate pyrophosphatase / methyltransferase: ASMTL.
- CTP => CMP. CTP + H2O <=> CMP + Diphosphate (R00515, EC 3.6.1.9, 3.6.1.-). Catalysed by ectonucleotide pyrophosphatase/phosphodiesterase family member 1/3: ENPP3, ENPP1; putative bifunctional nucleoside triphosphate pyrophosphatase / methyltransferase: ASMTL.
- CTP => CDP. CTP + H2O <=> CDP + Orthophosphate (R00569, EC 3.6.1.5). Catalysed by apyrase: ENTPD8, ENTPD3, ENTPD1.
- XTP => Xanthosine 5'-phosphate. XTP + H2O <=> Xanthosine 5'-phosphate + Diphosphate (R02720, EC 3.6.1.66). Catalysed by XTP/dITP diphosphohydrolase: ITPA (122496503).
- dIDP <=> dITP. ATP + dIDP <=> ADP + dITP (R03530, EC 2.7.4.6). Catalysed by nucleoside-diphosphate kinase: NME3, NME4, NME7, 122485361, 122485362, NME6; adenylate/nucleoside-diphosphate kinase: AK9.
- dITP => 2'-Deoxyinosine 5'-phosphate. dITP + H2O <=> 2'-Deoxyinosine 5'-phosphate + Diphosphate (R03531, EC 3.6.1.66). Catalysed by XTP/dITP diphosphohydrolase: ITPA.
- 2'-Deoxyinosine 5'-phosphate => Deoxyinosine. 2'-Deoxyinosine 5'-phosphate + H2O <=> Deoxyinosine + Orthophosphate (R12958, EC 3.1.3.5, 3.1.3.89). Catalysed by 5'-nucleotidase: NT5DC4, NT5C1A, NT5M, NT5C, NT5C2, NT5C1B; 5'-deoxynucleotidase: HDDC2; 5'-nucleotidase: NT5E.
- Deoxyinosine <=> Hypoxanthine. Deoxyinosine + Orthophosphate <=> Hypoxanthine + 2-Deoxy-D-ribose 1-phosphate (R02748, EC 2.4.2.1). Catalysed by purine-nucleoside phosphorylase: PNP.
- dIDP => 2'-Deoxyinosine 5'-phosphate. dIDP + H2O <=> 2'-Deoxyinosine 5'-phosphate + Orthophosphate (R10235, EC 3.6.1.64). Catalysed by U8 snoRNA-decapping enzyme: NUDT16 (122491996).
- ITP => IDP. ITP + H2O <=> IDP + Orthophosphate (R00719, EC 3.6.1.5). Catalysed by apyrase: ENTPD8, ENTPD3, ENTPD1.
- IDP <=> ITP. ATP + IDP <=> ADP + ITP (R00722, EC 2.7.4.6). Catalysed by nucleoside-diphosphate kinase: NME3, NME4, NME7, 122485361, 122485362, NME6; adenylate/nucleoside-diphosphate kinase: AK9.
- IDP => IMP. IDP + H2O <=> IMP + Orthophosphate (R00961, EC 3.6.1.5, 3.6.1.6, 3.6.1.64). Catalysed by apyrase: ENTPD8, ENTPD3, ENTPD1; ectonucleoside triphosphate diphosphohydrolase 5/6: ENTPD5, ENTPD6; ectonucleoside triphosphate diphosphohydrolase 4: ENTPD4; U8 snoRNA-decapping enzyme: NUDT16.
- dAMP <=> dADP. ATP + dAMP <=> ADP + dADP (R01547, EC 2.7.4.3). Catalysed by adenylate kinase: AK7, AK1, AK8, AK4, AK5, AK2; adenylate kinase: AK6; adenylate/nucleoside-diphosphate kinase: AK9.
- dAMP => Deoxyadenosine. dAMP + H2O <=> Deoxyadenosine + Orthophosphate (R02088, EC 3.1.3.5, 3.1.3.89). Catalysed by 5'-nucleotidase: NT5DC4, NT5C1A, NT5M, NT5C, NT5C2, NT5C1B; 5'-deoxynucleotidase: HDDC2; 5'-nucleotidase: NT5E.
- Deoxyadenosine => dAMP. ATP + Deoxyadenosine <=> ADP + dAMP (R02089, EC 2.7.1.76). Catalysed by deoxycitidine/deoxyadenosine/deoxyguanosine kinase: DCK.
- Deoxyadenosine => Deoxyinosine. Deoxyadenosine + H2O <=> Deoxyinosine + Ammonia (R02556, EC 3.5.4.4). Catalysed by adenosine deaminase: ADA; adenosine deaminase CECR1: ADA2.
- Deoxyadenosine <=> Adenine. Deoxyadenosine + Orthophosphate <=> Adenine + 2-Deoxy-D-ribose 1-phosphate (R02557, EC 2.4.2.1). Catalysed by purine-nucleoside phosphorylase: PNP.

The pathway described above: Nucleotide metabolism - Prionailurus bengalensis (leopard cat)
KEGG pathway pbg01232
Class: Pathway map

## Modules complete in this genome
- Adenine ribonucleotide biosynthesis, IMP => ADP,ATP (M00049)
- Guanine ribonucleotide biosynthesis, IMP => GDP,GTP (M00050)
- Pyrimidine ribonucleotide biosynthesis, UMP => UDP/UTP,CDP/CTP (M00052)
- Deoxyribonucleotide biosynthesis, ADP/GDP/CDP/UDP => dATP/dGTP/dCTP/dUTP (M00053)
- Pyrimidine deoxyribonucleotide biosynthesis, UDP => dTTP (M00938)
- Guanine ribonucleotide degradation, GMP => Urate (M00959)
- Adenine ribonucleotide degradation, AMP => Urate (M00958)
